Vitamin B6 metabolism in Enterococcus faecalis DENG1
Subsystem of 1287066.3 (emmamglass/PATHGENN), a genome-scale metabolic model of Enterococcus faecalis DENG1. It holds 7 reactions and 5 genes.
The model file names no subsystems; reactions are grouped by the subsystem or pathway that their identifiers have in BiGG, VMH, KEGG or MetaCyc, so a group may be only a fragment of its pathway.
The model names genes by KEGG entries, such as efl:EF62_2331. These are probably homologs, not this organism's own genes.

1. 2.7.1.35 (Plastidal) (rxn38692_c), EC 2.7.1.-
   Pyridoxol + ATP <-> Pyridoxine phosphate + ADP + H+  (cytosol)
   Genes: efl:EF62_2331 or efa:EF0202

2. 2.7.1.35 (Plastidal) (rxn38694_c)
   PM + ATP <-> Pyridoxamine phosphate + ADP + H+  (cytosol)
   Genes: efl:EF62_2331 or efa:EF0202

3. NAD-dependent threonine 4-phosphate dehydrogenase (rxn03951_c), EC 1.1.1.262
   4-(Phosphonooxy)-threonine + NAD <-> 2-Amino-3-oxo-4-phosphonooxybutyrate + NADH + H+  (cytosol)
   Genes: rhj:HZY79_12550

4. rxn05116 (rxn05116_c)
   H+ + 2-Amino-3-oxo-4-phosphonooxybutyrate -> 3-Amino-2-oxopropyl phosphate + CO2  (cytosol)
   Genes: rhj:HZY79_12550

5. PYRIDOXINE-4-DEHYDROGENASE-RXN (rxn38275_c), EC 1.1.1.65
   NADP + Pyridoxol <-> NADPH + H+ + Pyridoxal  (cytosol)
   Genes: ooe:OEOE_0510

6. Rxnbwi-11.D (rxn38691_c), EC 2.7.1.35
   Pyridoxal + ATP <-> Pyridoxal phosphate + ADP + H+  (cytosol)
   Genes: efl:EF62_2331 or efa:EF0202

7. O-Phospho-4-hydroxy-L-threonine phospho-lyase (adding water) (rxn03446_c), EC 4.2.3.1
   H2O + 4-(Phosphonooxy)-threonine -> 4-Hydroxy-L-threonine + Phosphate  (cytosol)
   Genes: efa:EF2421

Genes: efl:EF62_2331, efa:EF0202, rhj:HZY79_12550, ooe:OEOE_0510, efa:EF2421